AGORA2 Escherichia coli 2722950: Transport, periplasmatic (part 3 of 6)
Organism: Escherichia coli 2722950
1155 reactions.

- ATP [cytosol] + Cu2+ [periplasm] + H2O [cytosol] => ADP [cytosol] + Cu2+ [cytosol] + H+ [cytosol] + phosphate [cytosol]. Copper transport via ABC system, periplasmatic, no gene assigned.
- ATP [cytosol] + Cu2+ [cytosol] + H2O [cytosol] => ADP [cytosol] + Cu2+ [periplasm] + H+ [cytosol] + phosphate [cytosol]. Copper export via ATPase, periplasmatic, no gene assigned.
- cerivastatin-M1-glucuronide [extracellular space] <=> cerivastatin-M1-glucuronide [periplasm]. cerivastatin-M1-glucuronide diffusion extracellular to periplasm, no gene assigned.
- cerivastatin-M1-glucuronide [periplasm] + H+ [periplasm] => cerivastatin-M1-glucuronide [cytosol] + H+ [cytosol]. Glucuronate transport in via proton symport cerivastatin-M1-glucuronide, periplasmatic, no gene assigned.
- cerivastatin-M23-glucuronide [extracellular space] <=> cerivastatin-M23-glucuronide [periplasm]. cerivastatin-M23-glucuronide diffusion extracellular to periplasm, no gene assigned.
- cerivastatin-M23-glucuronide [periplasm] + H+ [periplasm] => cerivastatin-M23-glucuronide [cytosol] + H+ [cytosol]. Glucuronate transport in via proton symport cerivastatin-M23-glucuronide, periplasmatic, no gene assigned.
- Cyanate [extracellular space] <=> Cyanate [periplasm]. Cyanate diffusion extracellular to periplasm, no gene assigned.
- Cyanate [periplasm] + H+ [periplasm] => Cyanate [cytosol] + H+ [cytosol]. Cyanate transport via proton symport, periplasmatic, no gene assigned.
- Cytidine [extracellular space] <=> Cytidine [periplasm]. Cytidine diffusion extracellular to periplasm, no gene assigned.
- Cytidine [periplasm] + H+ [periplasm] => Cytidine [cytosol] + H+ [cytosol]. cytidine transport in via proton symport, periplasmatic, no gene assigned.
- Cytidine [periplasm] + Sodium [periplasm] => Cytidine [cytosol] + Sodium [cytosol]. Cytidine Transport in via Sodium Symport, periplasmatic, no gene assigned.
- Clonazepam [extracellular space] <=> Clonazepam [periplasm]. Clonazepam diffusion extracellular to periplasm, no gene assigned.
- Deaminated Amiodarone Glucuronide (M14) [extracellular space] <=> Deaminated Amiodarone Glucuronide (M14) [periplasm]. Deaminated Amiodarone Glucuronide (M14) diffusion extracellular to periplasm, no gene assigned.
- Deaminated Amiodarone Glucuronide (M14) [periplasm] + H+ [periplasm] => Deaminated Amiodarone Glucuronide (M14) [cytosol] + H+ [cytosol]. Glucuronate transport in via proton symport Deaminated Amiodarone Glucuronide (M14), periplasmatic, no gene assigned.
- Deaminated Amiodarone (M5) [cytosol] => Deaminated Amiodarone (M5) [periplasm]. beta-glucuronidase reaction product export Deaminated Amiodarone (M5), periplasmatic, no gene assigned.
- Deaminated Amiodarone (M5) [extracellular space] <=> Deaminated Amiodarone (M5) [periplasm]. Deaminated Amiodarone (M5) diffusion extracellular to periplasm, no gene assigned.
- 2-deoxyadenosine [extracellular space] <=> 2-deoxyadenosine [periplasm]. 2-deoxyadenosine diffusion extracellular to periplasm, no gene assigned.
- 2-deoxyadenosine [periplasm] + H+ [periplasm] <=> 2-deoxyadenosine [cytosol] + H+ [cytosol]. deoxyadenosine transport in via proton symport reversible, periplasmatic, no gene assigned.
- Diclofenac Acyl Glucuronide [extracellular space] <=> Diclofenac Acyl Glucuronide [periplasm]. Diclofenac Acyl Glucuronide diffusion extracellular to periplasm, no gene assigned.
- Diclofenac Acyl Glucuronide [periplasm] + H+ [periplasm] => Diclofenac Acyl Glucuronide [cytosol] + H+ [cytosol]. Glucuronate transport in via proton symport Diclofenac Acyl Glucuronide, periplasmatic, no gene assigned.
- Diclofenac [cytosol] => Diclofenac [periplasm]. beta-glucuronidase reaction product export Diclofenac, periplasmatic, no gene assigned.
- Diclofenac [extracellular space] <=> Diclofenac [periplasm]. Diclofenac diffusion extracellular to periplasm, no gene assigned.
- deoxycholic acid [extracellular space] <=> deoxycholic acid [periplasm]. deoxycholic acid diffusion extracellular to periplasm, no gene assigned.
- Deoxycytidine [extracellular space] <=> Deoxycytidine [periplasm]. Deoxycytidine diffusion extracellular to periplasm, no gene assigned.
- Deoxycytidine [periplasm] + H+ [periplasm] <=> Deoxycytidine [cytosol] + H+ [cytosol]. deoxycytidine transport in via proton symport reversible, periplasmatic, no gene assigned.
- Di-N-Desethylamiodarone Glucuronide Conjugate (DDEA_Glc) [extracellular space] <=> Di-N-Desethylamiodarone Glucuronide Conjugate (DDEA_Glc) [periplasm]. Di-N-Desethylamiodarone Glucuronide Conjugate (DDEA_Glc)  diffusion extracellular to periplasm, no gene assigned.
- Di-N-Desethylamiodarone Glucuronide Conjugate (DDEA_Glc) [periplasm] + H+ [periplasm] => Di-N-Desethylamiodarone Glucuronide Conjugate (DDEA_Glc) [cytosol] + H+ [cytosol]. Glucuronate transport in via proton symport Di-N-Desethylamiodarone Glucuronide Conjugate (DDEA_Glc), periplasmatic, no gene assigned.
- Di-N-Desethylamiodarone (DDEA) [cytosol] => Di-N-Desethylamiodarone (DDEA) [periplasm]. beta-glucuronidase reaction product export Di-N-Desethylamiodarone (DDEA), periplasmatic, no gene assigned.
- Di-N-Desethylamiodarone (DDEA) [extracellular space] <=> Di-N-Desethylamiodarone (DDEA) [periplasm]. Di-N-Desethylamiodarone (DDEA)  diffusion extracellular to periplasm, no gene assigned.
- Desmethylastemozole Glucuronide [extracellular space] <=> Desmethylastemozole Glucuronide [periplasm]. Desmethylastemozole Glucuronide diffusion extracellular to periplasm, no gene assigned.
- Desmethylastemozole Glucuronide [periplasm] + H+ [periplasm] => Desmethylastemozole Glucuronide [cytosol] + H+ [cytosol]. Glucuronate transport in via proton symport Desmethylastemozole Glucuronide, periplasmatic, no gene assigned.
- Desmethylastemizole [cytosol] => Desmethylastemizole [periplasm]. beta-glucuronidase reaction product export Desmethylastemizole, periplasmatic, no gene assigned.
- Desmethylastemizole [extracellular space] <=> Desmethylastemizole [periplasm]. Desmethylastemizole diffusion extracellular to periplasm, no gene assigned.
- Gemcitabine [extracellular space] <=> Gemcitabine [periplasm]. Gemcitabine diffusion extracellular to periplasm, no gene assigned.
- Gemcitabine + H2O + H+ => 2,2-Difluorodeoxyuridine + Ammonium in the periplasm. Cytidine Deaminase (Gemcitabine), periplasmatic, no gene assigned.
- 2,2-Difluorodeoxyuridine [extracellular space] <=> 2,2-Difluorodeoxyuridine [periplasm]. 2,2-Difluorodeoxyuridine diffusion extracellular to periplasm, no gene assigned.
- glycochenodeoxycholate [extracellular space] <=> glycochenodeoxycholate [periplasm]. glycochenodeoxycholate diffusion extracellular to periplasm, no gene assigned.
- Deoxyguanosine [extracellular space] <=> Deoxyguanosine [periplasm]. Deoxyguanosine diffusion extracellular to periplasm, no gene assigned.
- Deoxyguanosine [periplasm] + H+ [periplasm] => Deoxyguanosine [cytosol] + H+ [cytosol]. deoxyguanosine transport in via proton symport, periplasmatic, no gene assigned.
- 2,3-dihydroxicinnamic acid [extracellular space] <=> 2,3-dihydroxicinnamic acid [periplasm]. 2,3-dihydroxicinnamic acid diffusion extracellular to periplasm, no gene assigned.
- 2,3-dihydroxicinnamic acid [periplasm] + H+ [periplasm] <=> 2,3-dihydroxicinnamic acid [cytosol] + H+ [cytosol]. 2,3-dihydroxicinnamic acid transport in via proton symport reversible, periplasmatic, no gene assigned.
- 3-(2,3-Dihydroxyphenyl)propanoate [extracellular space] <=> 3-(2,3-Dihydroxyphenyl)propanoate [periplasm]. 3-(2,3-Dihydroxyphenyl)propanoate diffusion extracellular to periplasm, no gene assigned.
- 3-(2,3-Dihydroxyphenyl)propanoate [periplasm] + H+ [periplasm] <=> 3-(2,3-Dihydroxyphenyl)propanoate [cytosol] + H+ [cytosol]. 3-(2,3-Dihydroxyphenyl)propanoate transport in via proton symport reversible, periplasmatic, no gene assigned.
- Digoxin 16-Glucuronide [extracellular space] <=> Digoxin 16-Glucuronide [periplasm]. Digoxin 16-Glucuronide diffusion extracellular to periplasm, no gene assigned.
- Digoxin 16-Glucuronide [periplasm] + H+ [periplasm] => Digoxin 16-Glucuronide [cytosol] + H+ [cytosol]. Glucuronate transport in via proton symport Digoxin 16-Glucuronide, periplasmatic, no gene assigned.
- Digoxin [cytosol] => Digoxin [periplasm]. beta-glucuronidase reaction product export Digoxin, periplasmatic, no gene assigned.
- Digoxin [extracellular space] <=> Digoxin [periplasm]. Digoxin diffusion extracellular to periplasm, no gene assigned.
- Deoxyinosine [extracellular space] <=> Deoxyinosine [periplasm]. Deoxyinosine diffusion extracellular to periplasm, no gene assigned.
- Deoxyinosine [periplasm] + H+ [periplasm] => Deoxyinosine [cytosol] + H+ [cytosol]. deoxyinosine transport in via proton symport, periplasmatic, no gene assigned.
- Deleobuvir Glucuronide [extracellular space] <=> Deleobuvir Glucuronide [periplasm]. Deleobuvir Glucuronide diffusion extracellular to periplasm, no gene assigned.
- Deleobuvir Glucuronide [periplasm] + H+ [periplasm] => Deleobuvir Glucuronide [cytosol] + H+ [cytosol]. Glucuronate transport in via proton symport Deleobuvir Glucuronide, periplasmatic, no gene assigned.
- Deleobuvir [cytosol] => Deleobuvir [periplasm]. beta-glucuronidase reaction product export Deleobuvir, periplasmatic, no gene assigned.
- Deleobuvir [extracellular space] <=> Deleobuvir [periplasm]. Deleobuvir diffusion extracellular to periplasm, no gene assigned.
- Dimethylamine [extracellular space] <=> Dimethylamine [periplasm]. Dimethylamine diffusion extracellular to periplasm, no gene assigned.
- Dimethylamine [periplasm] + H+ [periplasm] <=> Dimethylamine [cytosol] + H+ [cytosol]. Dimethylamine transport via proton symport, reversible, periplasmatic, no gene assigned.
- Dimethyl sulfoxide [extracellular space] <=> Dimethyl sulfoxide [periplasm]. Dimethyl sulfoxide diffusion extracellular to periplasm, no gene assigned.
- Dimethyl sulfide [extracellular space] <=> Dimethyl sulfide [periplasm]. Dimethyl sulfide diffusion extracellular to periplasm, no gene assigned.
- 5-O-Desmethyl Donepezil [cytosol] => 5-O-Desmethyl Donepezil [periplasm]. beta-glucuronidase reaction product export 5-O-Desmethyl Donepezil, periplasmatic, no gene assigned.
- 5-O-Desmethyl Donepezil [extracellular space] <=> 5-O-Desmethyl Donepezil [periplasm]. 5-O-Desmethyl Donepezil diffusion extracellular to periplasm, no gene assigned.
- 6-O-Desmethyldonepezil [cytosol] => 6-O-Desmethyldonepezil [periplasm]. beta-glucuronidase reaction product export 6-O-Desmethyldonepezil, periplasmatic, no gene assigned.
- 6-O-Desmethyldonepezil [extracellular space] <=> 6-O-Desmethyldonepezil [periplasm]. 6-O-Desmethyldonepezil diffusion extracellular to periplasm, no gene assigned.
- Donepezil Metabolite M11 [extracellular space] <=> Donepezil Metabolite M11 [periplasm]. Donepezil Metabolite M11 diffusion extracellular to periplasm, no gene assigned.
- Donepezil Metabolite M11 [periplasm] + H+ [periplasm] => Donepezil Metabolite M11 [cytosol] + H+ [cytosol]. Glucuronate transport in via proton symport Donepezil Metabolite M11, periplasmatic, no gene assigned.
- Donepezil Metabolite M12 [extracellular space] <=> Donepezil Metabolite M12 [periplasm]. Donepezil Metabolite M12 diffusion extracellular to periplasm, no gene assigned.
- Donepezil Metabolite M12 [periplasm] + H+ [periplasm] => Donepezil Metabolite M12 [cytosol] + H+ [cytosol]. Glucuronate transport in via proton symport Donepezil Metabolite M12, periplasmatic, no gene assigned.
- Donepezil Metabolite M13 [extracellular space] <=> Donepezil Metabolite M13 [periplasm]. Donepezil Metabolite M13 diffusion extracellular to periplasm, no gene assigned.
- Donepezil Metabolite M13 [periplasm] + H+ [periplasm] => Donepezil Metabolite M13 [cytosol] + H+ [cytosol]. Glucuronate transport in via proton symport Donepezil Metabolite M13, periplasmatic, no gene assigned.
- Donepezil Metabolite M14 [extracellular space] <=> Donepezil Metabolite M14 [periplasm]. Donepezil Metabolite M14 diffusion extracellular to periplasm, no gene assigned.
- Donepezil Metabolite M14 [periplasm] + H+ [periplasm] => Donepezil Metabolite M14 [cytosol] + H+ [cytosol]. Glucuronate transport in via proton symport Donepezil Metabolite M14, periplasmatic, no gene assigned.
- Donepezil Metabolite M9 [cytosol] => Donepezil Metabolite M9 [periplasm]. beta-glucuronidase reaction product export Donepezil Metabolite M9, periplasmatic, no gene assigned.
- Donepezil Metabolite M9 [extracellular space] <=> Donepezil Metabolite M9 [periplasm]. Donepezil Metabolite M9 diffusion extracellular to periplasm, no gene assigned.
- Etravarine Dihydroxylated Glucuronide [extracellular space] <=> Etravarine Dihydroxylated Glucuronide [periplasm]. Etravarine Dihydroxylated Glucuronide diffusion extracellular to periplasm, no gene assigned.
- Etravarine Dihydroxylated Glucuronide [periplasm] + H+ [periplasm] => Etravarine Dihydroxylated Glucuronide [cytosol] + H+ [cytosol]. Glucuronate transport in via proton symport Etravarine Dihydroxylated Glucuronide, periplasmatic, no gene assigned.
- Etravarine Dihydroxylated (M4, M5, M6) [cytosol] => Etravarine Dihydroxylated (M4, M5, M6) [periplasm]. beta-glucuronidase reaction product export Etravarine Dihydroxylated (M4  M5  M6), periplasmatic, no gene assigned.
- Etravarine Dihydroxylated (M4, M5, M6) [extracellular space] <=> Etravarine Dihydroxylated (M4, M5, M6) [periplasm]. Etravarine Dihydroxylated (M4, M5, M6) diffusion extracellular to periplasm, no gene assigned.
- Dihydroxyvoriconazole Glucuronide [extracellular space] <=> Dihydroxyvoriconazole Glucuronide [periplasm]. Dihydroxyvoriconazole Glucuronide diffusion extracellular to periplasm, no gene assigned.
- Dihydroxyvoriconazole Glucuronide [periplasm] + H+ [periplasm] => Dihydroxyvoriconazole Glucuronide [cytosol] + H+ [cytosol]. Glucuronate transport in via proton symport Dihydroxyvoriconazole Glucuronide, periplasmatic, no gene assigned.
- Dihydroxyvoriconazole [cytosol] => Dihydroxyvoriconazole [periplasm]. beta-glucuronidase reaction product export Dihydroxyvoriconazole, periplasmatic, no gene assigned.
- Dihydroxyvoriconazole [extracellular space] <=> Dihydroxyvoriconazole [periplasm]. Dihydroxyvoriconazole diffusion extracellular to periplasm, no gene assigned.
- 2-deoxy-D-ribose [extracellular space] <=> 2-deoxy-D-ribose [periplasm]. 2-deoxy-D-ribose diffusion extracellular to periplasm, no gene assigned.
- ATP [cytosol] + 2-deoxy-D-ribose [periplasm] + H2O [cytosol] => ADP [cytosol] + 2-deoxy-D-ribose [cytosol] + H+ [cytosol] + phosphate [cytosol]. Deoxyribose transport via ABC system, periplasmatic, no gene assigned.
- Deoxyuridine [extracellular space] <=> Deoxyuridine [periplasm]. Deoxyuridine diffusion extracellular to periplasm, no gene assigned.
- Deoxyuridine [periplasm] + H+ [periplasm] => Deoxyuridine [cytosol] + H+ [cytosol]. deoxyuridine transport in via proton symport, periplasmatic, no gene assigned.
- Dextrorphan O-Glucuronide [extracellular space] <=> Dextrorphan O-Glucuronide [periplasm]. Dextrorphan O-Glucuronide diffusion extracellular to periplasm, no gene assigned.
- Dextrorphan O-Glucuronide [periplasm] + H+ [periplasm] => Dextrorphan O-Glucuronide [cytosol] + H+ [cytosol]. Glucuronate transport in via proton symport Dextrorphan O-Glucuronide, periplasmatic, no gene assigned.
- Dextrorphan [cytosol] => Dextrorphan [periplasm]. beta-glucuronidase reaction product export Dextrorphan, periplasmatic, no gene assigned.
- Dextrorphan [extracellular space] <=> Dextrorphan [periplasm]. Dextrorphan diffusion extracellular to periplasm, no gene assigned.
- Efavirenz Glucuronide [extracellular space] <=> Efavirenz Glucuronide [periplasm]. Efavirenz Glucuronide diffusion extracellular to periplasm, no gene assigned.
- Efavirenz Glucuronide [periplasm] + H+ [periplasm] => Efavirenz Glucuronide [cytosol] + H+ [cytosol]. Glucuronate transport in via proton symport Efavirenz Glucuronide, periplasmatic, no gene assigned.
- Efavirenz [cytosol] => Efavirenz [periplasm]. beta-glucuronidase reaction product export Efavirenz, periplasmatic, no gene assigned.
- Efavirenz [extracellular space] <=> Efavirenz [periplasm]. Efavirenz diffusion extracellular to periplasm, no gene assigned.
- Eltrombopag Glucuronide (M2) [extracellular space] <=> Eltrombopag Glucuronide (M2) [periplasm]. Eltrombopag Glucuronide (M2) diffusion extracellular to periplasm, no gene assigned.
- Eltrombopag Glucuronide (M2) [periplasm] + H+ [periplasm] => Eltrombopag Glucuronide (M2) [cytosol] + H+ [cytosol]. Glucuronate transport in via proton symport Eltrombopag Glucuronide (M2), periplasmatic, no gene assigned.
- Eltrombopag M3 (Glucuronide Conjugate) [extracellular space] <=> Eltrombopag M3 (Glucuronide Conjugate) [periplasm]. Eltrombopag M3 (Glucuronide Conjugate) diffusion extracellular to periplasm, no gene assigned.
- Eltrombopag M3 (Glucuronide Conjugate) [periplasm] + H+ [periplasm] => Eltrombopag M3 (Glucuronide Conjugate) [cytosol] + H+ [cytosol]. Glucuronate transport in via proton symport Eltrombopag M3 (Glucuronide Conjugate), periplasmatic, no gene assigned.
- Eltrombopag M4 (Glucuronide Conjugate) [extracellular space] <=> Eltrombopag M4 (Glucuronide Conjugate) [periplasm]. Eltrombopag M4 (Glucuronide Conjugate) diffusion extracellular to periplasm, no gene assigned.
- Eltrombopag M4 (Glucuronide Conjugate) [periplasm] + H+ [periplasm] => Eltrombopag M4 (Glucuronide Conjugate) [cytosol] + H+ [cytosol]. Glucuronate transport in via proton symport Eltrombopag M4 (Glucuronide Conjugate), periplasmatic, no gene assigned.
- Eltrombopag [cytosol] => Eltrombopag [periplasm]. beta-glucuronidase reaction product export Eltrombopag, periplasmatic, no gene assigned.
- Eltrombopag [extracellular space] <=> Eltrombopag [periplasm]. Eltrombopag diffusion extracellular to periplasm, no gene assigned.
- 17beta-estradiol 3-glucosiduronic acid [extracellular space] <=> 17beta-estradiol 3-glucosiduronic acid [periplasm]. 17beta-estradiol 3-glucosiduronic acid diffusion extracellular to periplasm, no gene assigned.
- 17beta-estradiol 3-glucosiduronic acid [periplasm] + H+ [periplasm] => 17beta-estradiol 3-glucosiduronic acid [cytosol] + H+ [cytosol]. Glucuronate transport in via proton symport estradiol-17-glucuronide, periplasmatic, no gene assigned.
- Estradiol c [cytosol] => Estradiol c [periplasm]. beta-glucuronidase reaction product export estradiol, periplasmatic, no gene assigned.
- Estradiol c [extracellular space] <=> Estradiol c [periplasm]. estradiol diffusion extracellular to periplasm, no gene assigned.
- 16-Glucuronide-estriol [extracellular space] <=> 16-Glucuronide-estriol [periplasm]. 16-Glucuronide-estriol diffusion extracellular to periplasm, no gene assigned.
- 16-Glucuronide-estriol [periplasm] + H+ [periplasm] => 16-Glucuronide-estriol [cytosol] + H+ [cytosol]. Glucuronate transport in via proton symport estriol-16-glucuronide, periplasmatic, no gene assigned.
- Estriol c [cytosol] => Estriol c [periplasm]. beta-glucuronidase reaction product export estriol, periplasmatic, no gene assigned.
- Estriol c [extracellular space] <=> Estriol c [periplasm]. estriol diffusion extracellular to periplasm, no gene assigned.
- estrone 3-glucosiduronic acid [extracellular space] <=> estrone 3-glucosiduronic acid [periplasm]. estrone 3-glucosiduronic acid diffusion extracellular to periplasm, no gene assigned.
- estrone 3-glucosiduronic acid [periplasm] + H+ [periplasm] => estrone 3-glucosiduronic acid [cytosol] + H+ [cytosol]. Glucuronate transport in via proton symport Estrone-3-glucuronide, periplasmatic, no gene assigned.
- Estrone cytosol [extracellular space] <=> Estrone cytosol [periplasm]. estrone diffusion extracellular to periplasm, no gene assigned.
- Estrone cytosol [cytosol] => Estrone cytosol [periplasm]. beta-glucuronidase reaction product export estrone, periplasmatic, no gene assigned.
- Ethanolamine [extracellular space] <=> Ethanolamine [periplasm]. etha[c] diffusion extracellular to periplasm, no gene assigned.
- Ethanolamine [periplasm] + H+ [periplasm] => Ethanolamine [cytosol] + H+ [cytosol]. Ethanolamine transport in via proton symport, periplasmatic, no gene assigned.
- ethanesulfonate [extracellular space] <=> ethanesulfonate [periplasm]. ethanesulfonate diffusion extracellular to periplasm, no gene assigned.
- ATP [cytosol] + ethanesulfonate [periplasm] + H2O [cytosol] => ADP [cytosol] + ethanesulfonate [cytosol] + H+ [cytosol] + phosphate [cytosol]. ethanesulfonate transport via ABC system, periplasmatic, no gene assigned.
- Ethanol [extracellular space] <=> Ethanol [periplasm]. ethanol diffusion extracellular to periplasm, no gene assigned.
- Ethanol [periplasm] + H+ [periplasm] <=> Ethanol [cytosol] + H+ [cytosol]. ethanol reversible transport via proton symport, periplasmatic, no gene assigned.
- Ezetimibe Glucuronide [extracellular space] <=> Ezetimibe Glucuronide [periplasm]. Ezetimibe Glucuronide diffusion extracellular to periplasm, no gene assigned.
- Ezetimibe Glucuronide [periplasm] + H+ [periplasm] => Ezetimibe Glucuronide [cytosol] + H+ [cytosol]. Glucuronate transport in via proton symport Ezetimibe Glucuronide, periplasmatic, no gene assigned.
- Ezetimibe [cytosol] => Ezetimibe [periplasm]. beta-glucuronidase reaction product export Ezetimibe, periplasmatic, no gene assigned.
- Ezetimibe [extracellular space] <=> Ezetimibe [periplasm]. Ezetimibe diffusion extracellular to periplasm, no gene assigned.
- formaldehyde [extracellular space] <=> formaldehyde [periplasm]. formaldehyde diffusion extracellular to periplasm, no gene assigned.
- formaldehyde [periplasm] <=> formaldehyde [cytosol]. Free Diffusion, periplasmatic, no gene assigned.
- 5-Fluorocytosine [extracellular space] <=> 5-Fluorocytosine [periplasm]. 5-Fluorocytosine diffusion extracellular to periplasm, no gene assigned.
- 5-Fluorocytosine [periplasm] <=> 5-Fluorocytosine [cytosol]. 5-fluorocytosine transport via Faciliated Diffusion, periplasmatic, no gene assigned.
- Fe2+ [extracellular space] <=> Fe2+ [periplasm]. Fe2+ diffusion extracellular to periplasm, no gene assigned.
- ATP [cytosol] + Fe2+ [periplasm] + H2O [cytosol] => ADP [cytosol] + Fe2+ [cytosol] + H+ [cytosol] + phosphate [cytosol]. iron (II) transport via ABC system, periplasmatic, no gene assigned.
- Fe3+ [extracellular space] <=> Fe3+ [periplasm]. Fe3+ diffusion extracellular to periplasm, no gene assigned.
- ATP [cytosol] + Fe3+ [periplasm] + H2O [cytosol] => ADP [cytosol] + Fe3+ [cytosol] + H+ [cytosol] + phosphate [cytosol]. iron (III) transport via ABC system, periplasmatic (EC 3.6.3.30), no gene assigned.
- Fe3+ [periplasm] => Fe3+ [cytosol]. iron III transport, periplasmatic, no gene assigned.
- Ferrichrome [extracellular space] <=> Ferrichrome [periplasm]. Ferrichrome diffusion extracellular to periplasm, no gene assigned.
- ATP [cytosol] + Ferrichrome [periplasm] + H2O [cytosol] => ADP [cytosol] + Ferrichrome [cytosol] + H+ [cytosol] + phosphate [cytosol]. Ferrichrome transport via ABC module, periplasmatic (EC 3.6.3.34), no gene assigned.
- Folate [cytosol] => Folate [periplasm]. Folate secretion, periplasmatic, no gene assigned.
- Folate [extracellular space] <=> Folate [periplasm]. Folate diffusion extracellular to periplasm, no gene assigned.
- Formate [extracellular space] <=> Formate [periplasm]. Formate diffusion extracellular to periplasm, no gene assigned.
- Formate [periplasm] + H+ [periplasm] <=> Formate [cytosol] + H+ [cytosol]. formate transport in via proton symport, periplasmatic, no gene assigned.
- D-Fructuronate [extracellular space] <=> D-Fructuronate [periplasm]. D-Fructuronate diffusion extracellular to periplasm, no gene assigned.
- D-Fructuronate [periplasm] + H+ [periplasm] <=> D-Fructuronate [cytosol] + H+ [cytosol]. D-fructuronate transport via proton symport, reversible, periplasmatic, no gene assigned.
- D-Fructose [extracellular space] <=> D-Fructose [periplasm]. D-Fructose diffusion extracellular to periplasm, no gene assigned.
- D-Fructose [periplasm] + Phosphoenolpyruvate [cytosol] => D-Fructose 1-phosphate [cytosol] + Pyruvate [cytosol]. D-fructose transport via PEP:Pyr PTS, periplasmatic, no gene assigned.
- L-Fucose 1-phosphate [extracellular space] <=> L-Fucose 1-phosphate [periplasm]. L-Fucose 1-phosphate diffusion extracellular to periplasm, no gene assigned.
- L-Fucose 1-phosphate [periplasm] + 2 phosphate [cytosol] <=> L-Fucose 1-phosphate [cytosol] + 2 phosphate [periplasm]. Fucose 1-phosphate transport via phosphate antiport, periplasmatic, no gene assigned.
- Fumarate [extracellular space] <=> Fumarate [periplasm]. Fumarate diffusion extracellular to periplasm, no gene assigned.
- Fumarate [periplasm] + 2 H+ [periplasm] => Fumarate [cytosol] + 2 H+ [cytosol]. Fumarate transport via proton symport (2 H), periplasmatic, no gene assigned.
- Fumarate [cytosol] <=> Fumarate [periplasm]. Fumarate transport via diffusion, periplasmatic, no gene assigned.
- Fumarate [periplasm] + H+ [periplasm] => Fumarate [cytosol] + H+ [cytosol]. fumarate irreversible transport via symport, periplasmatic, no gene assigned.
- fluvstatin-glucuronide [extracellular space] <=> fluvstatin-glucuronide [periplasm]. fluvstatin-glucuronide diffusion extracellular to periplasm, no gene assigned.
- fluvstatin-glucuronide [periplasm] + H+ [periplasm] => fluvstatin-glucuronide [cytosol] + H+ [cytosol]. Glucuronate transport in via proton symport fluvstatin-glucuronide, periplasmatic, no gene assigned.
- des-isopropyl-dihydro-fluvastatin-tetranor-glucuronide [extracellular space] <=> des-isopropyl-dihydro-fluvastatin-tetranor-glucuronide [periplasm]. des-isopropyl-dihydro-fluvastatin-tetranor-glucuronide diffusion extracellular to periplasm, no gene assigned.
- des-isopropyl-dihydro-fluvastatin-tetranor-glucuronide [periplasm] + H+ [periplasm] => des-isopropyl-dihydro-fluvastatin-tetranor-glucuronide [cytosol] + H+ [cytosol]. Glucuronate transport in via proton symport des-isopropyl-dihydro-fluvastatin-tetranor-glucuronide, periplasmatic, no gene assigned.
- des-isopropyl-dihydro-fluvastatin-tetranor [cytosol] => des-isopropyl-dihydro-fluvastatin-tetranor [periplasm]. beta-glucuronidase reaction product export des-isopropyl-dihydro-fluvastatin-tetranor, periplasmatic, no gene assigned.
- des-isopropyl-dihydro-fluvastatin-tetranor [extracellular space] <=> des-isopropyl-dihydro-fluvastatin-tetranor [periplasm]. des-isopropyl-dihydro-fluvastatin-tetranor diffusion extracellular to periplasm, no gene assigned.
- fluvastatin [cytosol] => fluvastatin [periplasm]. beta-glucuronidase reaction product export fluvastatin, periplasmatic, no gene assigned.
- fluvastatin [extracellular space] <=> fluvastatin [periplasm]. fluvastatin diffusion extracellular to periplasm, no gene assigned.
- D-Glucose 6-phosphate [extracellular space] <=> D-Glucose 6-phosphate [periplasm]. D-Glucose 6-phosphate diffusion extracellular to periplasm, no gene assigned.
- D-Glucose 6-phosphate [periplasm] + 2 phosphate [cytosol] => D-Glucose 6-phosphate [cytosol] + 2 phosphate [periplasm]. Glucose-6-phosphate transport via phosphate antiport, periplasmatic, no gene assigned.
- D-Galactonate [extracellular space] <=> D-Galactonate [periplasm]. D-Galactonate diffusion extracellular to periplasm, no gene assigned.
- D-Galactonate [periplasm] + H+ [periplasm] <=> D-Galactonate [cytosol] + H+ [cytosol]. D-galactonate transport via proton symport, reversible, periplasmatic, no gene assigned.
- D-Galactarate [extracellular space] <=> D-Galactarate [periplasm]. D-Galactarate diffusion extracellular to periplasm, no gene assigned.
- D-Galactarate [periplasm] + H+ [periplasm] <=> D-Galactarate [cytosol] + H+ [cytosol]. galactarate transport in via proton symport, periplasmatic, no gene assigned.
- galactitol [extracellular space] <=> galactitol [periplasm]. galactitol diffusion extracellular to periplasm, no gene assigned.
- galactitol [periplasm] + Phosphoenolpyruvate [cytosol] => Galactitol 1-phosphate [cytosol] + Pyruvate [cytosol]. Galactitol transport via PEP:Pyr PTS, periplasmatic, no gene assigned.
- D-Galacturonate [cytosol] + H+ [cytosol] <=> D-Galacturonate [periplasm] + H+ [periplasm]. galacturonate transport in via proton symport, periplasmatic, no gene assigned.
- D-Galacturonate [extracellular space] <=> D-Galacturonate [periplasm]. D-Galacturonate diffusion extracellular to periplasm, no gene assigned.
- D-Galactose [extracellular space] <=> D-Galactose [periplasm]. D-Galactose diffusion extracellular to periplasm, no gene assigned.
- ATP [cytosol] + D-Galactose [periplasm] + H2O [cytosol] => ADP [cytosol] + D-Galactose [cytosol] + H+ [cytosol] + phosphate [cytosol]. D-galactose transport via ABC system, periplasmatic (EC 3.6.3.17), no gene assigned.
- D-Galactose [periplasm] <=> D-Galactose [cytosol]. Galactose Transport (Uniport), periplasmatic, no gene assigned.
- D-Galactose [periplasm] + 2 H+ [periplasm] => D-Galactose [cytosol] + 2 H+ [cytosol]. D-Galactose Transport via Proton Symport, periplasmatic, no gene assigned.
- D-Glucosamine [extracellular space] <=> D-Glucosamine [periplasm]. D-Glucosamine diffusion extracellular to periplasm, no gene assigned.
- D-Glucosamine [periplasm] + Phosphoenolpyruvate [cytosol] => D-Glucosamine 6-phosphate [cytosol] + Pyruvate [cytosol]. D-glucosamine transport via PEP:Pyr PTS, periplasmatic, no gene assigned.
- glycocholate [extracellular space] <=> glycocholate [periplasm]. Glycocholate diffusion extracellular to periplasm, no gene assigned.
- glucuronide-conjugate of 3-methoxy-acetaminophen [extracellular space] <=> glucuronide-conjugate of 3-methoxy-acetaminophen [periplasm]. glucuronide-conjugate of 3-methoxy-acetaminophen diffusion extracellular to periplasm, no gene assigned.
- glucuronide-conjugate of 3-methoxy-acetaminophen [periplasm] + H+ [periplasm] => glucuronide-conjugate of 3-methoxy-acetaminophen [cytosol] + H+ [cytosol]. Glucuronate transport in via proton symport glucuronide-conjugate of 3-methoxy-acetaminophen, periplasmatic, no gene assigned.
- D-gluconate [extracellular space] <=> D-gluconate [periplasm]. D-gluconate diffusion extracellular to periplasm, no gene assigned.
- D-gluconate [periplasm] + H+ [periplasm] <=> D-gluconate [cytosol] + H+ [cytosol]. D-gluconate transport via proton symport, reversible, periplasmatic, no gene assigned.
- D-glucarate(2-) [extracellular space] <=> D-glucarate(2-) [periplasm]. D-glucarate(2-) diffusion extracellular to periplasm, no gene assigned.
- D-glucarate(2-) [periplasm] + H+ [periplasm] <=> D-glucarate(2-) [cytosol] + H+ [cytosol]. glucarate transport in via proton symport, periplasmatic, no gene assigned.
- D-glucuronate [extracellular space] <=> D-glucuronate [periplasm]. D-glucuronate diffusion extracellular to periplasm, no gene assigned.
- D-glucuronate [periplasm] + H+ [periplasm] <=> D-glucuronate [cytosol] + H+ [cytosol]. glucuronate transport in via proton symport, periplasmatic, no gene assigned.
- D-glucose [extracellular space] <=> D-glucose [periplasm]. D-glucose diffusion extracellular to periplasm, no gene assigned.
- ATP [cytosol] + D-glucose [periplasm] + H2O [cytosol] => ADP [cytosol] + D-glucose [cytosol] + H+ [cytosol] + phosphate [cytosol]. D-glucose transport via ABC system, periplasmatic (EC 3.6.3.17), no gene assigned.
- D-glucose [periplasm] + Phosphoenolpyruvate [cytosol] => D-Glucose 6-phosphate [cytosol] + Pyruvate [cytosol]. D-glucose transport via PEP:Pyr PTS, periplasmatic, no gene assigned.
- L-glutamine [extracellular space] <=> L-glutamine [periplasm]. L-glutamine diffusion extracellular to periplasm, no gene assigned.
- ATP [cytosol] + L-glutamine [periplasm] + H2O [cytosol] => ADP [cytosol] + L-glutamine [cytosol] + H+ [cytosol] + phosphate [cytosol]. L-glutamine transport via ABC system, periplasmatic (EC 3.6.3.21), no gene assigned.
- L-glutamine [periplasm] + H+ [periplasm] <=> L-glutamine [cytosol] + H+ [cytosol]. L-glutamine reversible transport via proton symport, periplasmatic, no gene assigned.
- Galantamine Glucuronide [extracellular space] <=> Galantamine Glucuronide [periplasm]. Galantamine Glucuronide diffusion extracellular to periplasm, no gene assigned.
- Galantamine Glucuronide [periplasm] + H+ [periplasm] => Galantamine Glucuronide [cytosol] + H+ [cytosol]. Glucuronate transport in via proton symport Galantamine Glucuronide, periplasmatic, no gene assigned.
- Galantamine [cytosol] => Galantamine [periplasm]. beta-glucuronidase reaction product export Galantamine, periplasmatic, no gene assigned.
- Galantamine [extracellular space] <=> Galantamine [periplasm]. Galantamine diffusion extracellular to periplasm, no gene assigned.
- L-glutamate [extracellular space] <=> L-glutamate [periplasm]. L-glutamate diffusion extracellular to periplasm, no gene assigned.
- ATP [cytosol] + L-glutamate [periplasm] + H2O [cytosol] => ADP [cytosol] + L-glutamate [cytosol] + H+ [cytosol] + phosphate [cytosol]. L-glutamate transport via ABC system, periplasmatic (EC 3.6.3.21), no gene assigned.
- L-glutamate [periplasm] + H+ [periplasm] => L-glutamate [cytosol] + H+ [cytosol]. L-glutamate transport in via proton symport, periplasmatic, no gene assigned.
- L-glutamate [periplasm] + Sodium [periplasm] => L-glutamate [cytosol] + Sodium [cytosol]. Major Facilitator (Mfs) Tcdb:2.A.18.6.3, periplasmatic, no gene assigned.
- Glycyl-L-asparagine [extracellular space] <=> Glycyl-L-asparagine [periplasm]. Glycyl-L-asparagine diffusion extracellular to periplasm, no gene assigned.
- ATP [cytosol] + Glycyl-L-asparagine [periplasm] + H2O [cytosol] => ADP [cytosol] + Glycyl-L-asparagine [cytosol] + H+ [cytosol] + phosphate [cytosol]. Glycyl-L-asparagine transport via ABC system, periplasmatic, no gene assigned.
- Glycyl-L-aspartate [extracellular space] <=> Glycyl-L-aspartate [periplasm]. Glycyl-L-aspartate diffusion extracellular to periplasm, no gene assigned.
- ATP [cytosol] + Glycyl-L-aspartate [periplasm] + H2O [cytosol] => ADP [cytosol] + Glycyl-L-aspartate [cytosol] + H+ [cytosol] + phosphate [cytosol]. Glycyl-L-aspartate transport via ABC system, periplasmatic, no gene assigned.